Cecum.out.p_ctg.gfa.seq.fa.len.circular.fa.152 (ParkinsonLab/ChickenGIT_modeling): L-aspartate degradation III (anaerobic)
Organism: an organism or community that the file does not name
3 reactions and 1 gene.

1. L-Glutamate:ammonia ligase (ADP-forming) (rxn00187_c0), EC 6.3.1.2
   ATP + NH3 + L-Glutamate -> H+ + ADP + Phosphate + L-Glutamine  (cytosol)
   Genes: Cecum_out_p_ctg_gfa_seq_fa_len_circular__1224736_1222682

2. glutamine synthetase, putative (rxn31278_c0), EC 6.3.1.2
   ATP + NH3 + Undecaprenyl-diphospho-N-acetylmuramoyl-(N-acetylglucosamine)-L-alanyl-D-glutamyl-L-lysyl-D-alanyl-D-alanine -> H+ + ADP + Phosphate + Undecaprenyl-diphospho-N-acetylmuramoyl-(N-acetylglucosamine)-L-alanyl-D-glutaminyl-L-lysyl-D-alanyl-D-alanine  (cytosol)
   Genes: Cecum_out_p_ctg_gfa_seq_fa_len_circular__1224736_1222682

3. glutamine synthetase, putative (rxn31279_c0), EC 6.3.1.2
   ATP + NH3 + Undecaprenyl-diphospho-N-acetylmuramoyl--N-acetylglucosamine-L-ala-D-glu-meso-2-6-diaminopimeloyl-D-ala-D-ala -> H+ + ADP + Phosphate + Undecaprenyl-diphospho-N-acetylmuramoyl-(N-acetylglucosamine)-L-alanyl-D-glutaminyl-meso-2,6-diaminopimeloyl-D-alanyl-D-alanine  (cytosol)
   Genes: Cecum_out_p_ctg_gfa_seq_fa_len_circular__1224736_1222682